One subsystem of SRR9220169.asm1 (Gibbons-Lab/2021_microbiome_course_data), a genome-scale metabolic model of an organism or community that the file does not name: 3 reactions and 1 gene.
The model file names no subsystems; reactions are grouped by the subsystem or pathway that their identifiers have in BiGG, VMH, KEGG or MetaCyc, so a group may be only a fragment of its pathway.

- Biotin [cytosol] <=> Biotin [extracellular space]. Release of biotin across the basolatral membrane, encoded by k141_48_127. Rhea 28458, 28459; MetaNetX MNXR96333.
- 2,3-Dihydroxybenzoate [cytosol] + H+ [cytosol] => 2,3-dihydroxybenzoate [extracellular space]. DH23t, no gene assigned.
- Isobutanol [cytosol] => Isobutanol [extracellular space]. IBTOLt, no gene assigned.

Subsystem: Transport of unknown mechanism